SRR9220159.asm1 (Gibbons-Lab/2021_microbiome_course_data): Pyruvate metabolism
Organism: an organism or community that the file does not name
20 reactions and 42 genes.
The model file names no subsystems; reactions are grouped by the subsystem or pathway that their identifiers have in BiGG, VMH, KEGG or MetaCyc, so a group may be only a fragment of its pathway.

1. AADb
   Acetate + ATP <-> Acetyl-adenylate + Diphosphate  (cytosol)
   Genes: k141_140_54

2. AADa
   Acetyl-adenylate + CoA <-> Acetyl-CoA + AMP  (cytosol)
   Genes: k141_140_54

3. Acetaldehyde dehydrogenase (acetylating), EC 1.2.1.10
   Acetaldehyde + CoA + NAD+ <-> Acetyl-CoA + H+ + NADH  (cytosol)
   Genes: k141_102_72 or k141_231_11 or k141_42_60 or k141_60_137

4. Phosphotransacetylase, EC 2.3.1.8
   Acetyl-CoA + Phosphate <-> Acetyl phosphate + CoA  (cytosol)
   Genes: k141_201_60 or k141_42_52 or k141_42_57

5. Acetate kinase, EC 2.7.2.1, 2.7.2.15
   Acetate + ATP <-> Acetyl phosphate + ADP  (cytosol)
   Genes: k141_101_53 or k141_201_61 or k141_88_46

6. Succinyl-CoA:acetate CoA transferase, EC 2.8.3.18
   Acetate + Succinyl-CoA <-> Acetyl-CoA + Succinate  (cytosol)
   Genes: k141_206_50

7. 2-alpha-Hydroxyethylthiamine diphosphate lipoamide
   Hydroxy ethyl Thiamin diphosphate + Lipoamide <-> S-Acetyldihydrolipoamide + Thiamine diphosphate  (cytosol)
   Genes: k141_253_177

8. Acetyl-CoA synthetase, EC 6.2.1.1
   Acetate + ATP + CoA -> Acetyl-CoA + AMP + Diphosphate  (cytosol)
   Genes: k141_126_36 or k141_140_54

9. Alcohol dehydrogenase (L-lactaldehyde), EC 1.1.1.21, 1.1.1.6, 1.1.1.78
   L-Lactaldehyde + NAD+ <-> H+ + Methylglyoxal + NADH  (cytosol)
   Genes: k141_60_132 or k141_60_78

10. Aldose reductase (acetol)
   Acetol cytosol + H+ + NADPH -> (S)-Propane-1,2-diol + NADP+  (cytosol)
   Genes: k141_102_73 or k141_231_11

11. (S)-Malate:(acceptor) oxidoreductase, EC 1.1.5.4
   FAD + L-Malate -> FADH2 + Oxaloacetate  (cytosol)
   Genes: k141_129_111

12. Oxaloacetate decarboxylase, EC 1.1.1.38, 1.1.1.40, 4.1.1.3
   H+ + Oxaloacetate -> CO2 + Pyruvate  (cytosol)
   Genes: k141_101_54 or k141_42_52

13. D-lactate dehydrogenase, EC 1.1.1.28
   D-Lactate + NAD+ <-> H+ + NADH + Pyruvate  (cytosol)
   Genes: k141_102_36 or k141_129_36 or k141_262_22

14. Pyruvate formate lyase, EC 2.3.1.54
   CoA + Pyruvate -> Acetyl-CoA + Formate  (cytosol)
   Genes: k141_126_31 or k141_235_101 or k141_41_10 or (k141_126_31 and k141_41_9) or (k141_156_37 and k141_156_38) or (k141_156_37 and k141_235_101) or (k141_235_101 and k141_235_102) or (k141_41_10 and k141_41_9) or (k141_41_9 and k141_88_45) or (k141_126_31 and k141_41_10 and k141_41_9)

15. Pyruvate flavodoxin oxidoreductase, EC 1.2.7.-, 1.2.7.1
   CoA + Flavodoxin (oxidized) - obsolete + H+ + Pyruvate -> Acetyl-CoA + CO2 + Flavodoxin (reduced) - obsolete  (cytosol)
   Genes: (k141_206_76 and k141_262_25) or (k141_262_25 and k141_93_25)

16. D-Lactaldehyde NAD+ oxidoreductase (glutathione-formylating)
   Reduced glutathione + D-Lactaldehyde + NAD+ <-> H+ + (R)-S-Lactoylglutathione + NADH  (cytosol)
   Genes: k141_60_132

17. L LACD
   2 Ferricytochrome c C42H52FeN8O6S2 + L-Lactate -> 2 Ferrocytochrome c C42H53FeN8O6S2 + Pyruvate  (cytosol)
   Genes: k141_87_12

18. Sodium transport out via ABC system, EC 3.6.3.15, 3.6.3.7
   ATP [cytosol] + H2O [cytosol] + Sodium [cytosol] -> ADP [cytosol] + H+ [cytosol] + Sodium [extracellular space] + Phosphate [cytosol]
   Genes: k141_108_2

19. Alcohol dehydrogenase  reverse rxn  acetaldehyde   ethanol, EC 1.1.1.1, 1.1.1.71
   Acetaldehyde + H+ + NADH <-> Ethanol + NAD+  (cytosol)
   Genes: k141_107_40 or k141_136_17 or k141_140_73 or k141_153_9 or k141_60_132 or k141_60_161 or k141_94_33

20. Alcohol dehydrogenase (ethanol), EC 1.1.1.1, 1.1.1.71
   Ethanol + NAD+ <-> Acetaldehyde + H+ + NADH  (cytosol)
   Genes: k141_136_17 or k141_231_11 or k141_42_62 or k141_60_132 or k141_94_33